AGORA2 Bacillus cereus VD214: genome-scale metabolic model of Bacillus cereus VD214 (version 2.01)
AGORA2 reconstructs the metabolism of human-associated microbes: drafts from KBase/ModelSEED refined with the DEMETER pipeline (Heinken et al. 2023, PMID 36658342).

The model has 2003 reactions, 1845 metabolites and 1825 genes. Metabolites by compartment: cytosol 1660, extracellular space 185.

Subsystems (reactions, genes):
- Exchange/demand reaction: 204, 132
- Glycerophospholipid metabolism: 203, 87
- Transport, extracellular: 192, 254
- Fatty acid synthesis: 127, 33
- Cell wall biosynthesis: 79, 63
- Nucleotide interconversion: 78, 80
- Arginine and proline metabolism: 50, 84
- Valine, leucine, and isoleucine metabolism: 46, 64
- Xenobiotics metabolism: 41, 50
- Methionine and cysteine metabolism: 38, 79
- Glycolysis/gluconeogenesis: 36, 70
- Flavonoid, isoflavonoid, and polyphenol metabolism: 33, 22
- Reactions with no subsystem: 30, 73
- Folate metabolism: 29, 41
- Ubiquinone and other terpenoid-quinone biosynthesis: 26, 17
- Citric acid cycle: 25, 30
- Glycine, serine, alanine, and threonine metabolism: 25, 41
- Starch and sucrose metabolism: 24, 23
- Pyruvate metabolism: 23, 51
- Pentose phosphate pathway: 23, 36
- Pyrimidine catabolism: 21, 30
- Histidine metabolism: 21, 40
- Pyrimidine synthesis: 21, 21
- Biotin metabolism: 20, 16
- Miscellaneous: 20, 52
- Peptide metabolism: 19, 10
- Tryptophan metabolism: 18, 42
- Thiamine metabolism: 18, 27
- NAD metabolism: 18, 31
- Terpenoid backbone biosynthesis: 18, 21
- Phenylalanine metabolism: 18, 39
- Purine catabolism: 16, 36
- Glutamate metabolism: 16, 30
- Fructose and mannose metabolism: 16, 32
- Alanine and aspartate metabolism: 16, 35
- Lysine metabolism: 15, 31
- Propanoate metabolism: 15, 39
- Pentose and glucuronate interconversions: 15, 27
- Butanoate metabolism: 14, 26
- Fatty acid oxidation: 14, 26
- Aminosugar metabolism: 14, 30
- Glyoxylate and dicarboxylate metabolism: 13, 25
- Vitamin B2 metabolism: 13, 16
- CoA synthesis: 12, 15
- Vitamin B12 metabolism: 12, 10
- Sulfur metabolism: 12, 26
- Purine synthesis: 11, 14
- Beta-alanine metabolism: 10, 26
- Urea cycle: 10, 19
- Heme synthesis: 10, 16
- Tyrosine metabolism: 9, 38
- Glutathione metabolism: 9, 15
- Vitamin B6 metabolism: 8, 10
- Drug metabolism: 8, 9
- Nucleotide sugar metabolism: 7, 13
- Galactose metabolism: 7, 20
- Aminobenzoate degradation: 6, 16
- Sphingolipid metabolism: 6, 11
- Nitrogen metabolism: 6, 5
- Plant polysaccharide degradation: 5, 4
- N-glycan degradation: 5, 6
- Ascorbate and aldarate metabolism: 5, 8
- Tetrahydrobiopterin metabolism: 5, 8
- Cholesterol metabolism: 5, 8
- O-glycan degradation: 5, 3
- Unassigned: 5, 9
- Caffeine metabolism: 4, 1
- Steroid metabolism: 4, 5
- Nucleotide salvage pathway: 4, 7
- Phenylpropanoid biosynthesis: 4, 2
- Vitamin A metabolism: 4, 10
- Selenoamino acid metabolism: 4, 20
- Inositol phosphate metabolism: 4, 2
- Benzoate degradation: 3, 4
- Zeatin biosynthesis: 3, 3
- Fluorobenzoate degradation: 3, 1
- Biosynthesis of 12-, 14- and 16-membered macrolides: 3, 2
- Squalene and cholesterol synthesis: 3, 6
- Bile acid metabolism: 3, 27
- Geraniol degradation: 3, 8
- Lipopolysaccharide biosynthesis: 3, 4
- Fatty acid biosynthesis: 3, 2
- Isoquinoline alkaloid biosynthesis: 3, 3
- ROS detoxification: 3, 21
- D-Arginine and D-ornithine metabolism: 2, 2
- Toluene degradation: 2, 3
- Carbon fixation pathways in prokaryotes: 2, 8
- Tropane, piperidine and pyridine alkaloid biosynthesis: 2, 2
- Atrazine degradation: 2, 4
- Oxidative phosphorylation: 2, 6
- Methane metabolism: 2, 1
- tRNA Charging: 2, 3
- Biosynthesis of siderophore group nonribosomal peptides: 2, 16
- Taurine and hypotaurine metabolism: 2, 5
- Histone phosphorylation: 2, 6
- Limonene and pinene degradation: 2, 4
- Naphthalene degradation: 2, 4
- Bile acid synthesis: 2, 9
- Others: 2, 4
- Caprolactam degradation: 1, 1
- Glycine, serine and threonine metabolism: 1, 1
- Phosphonate and phosphinate metabolism: 1, 1
- Indole alkaloid biosynthesis: 1, 2
- C5-branched dibasic acid metabolism: 1, 1
- Nicotine degradation: 1, 1
- Glycosphingolipid metabolism: 1, 3
- Arachidonic acid metabolism: 1, 1
- Primary amine metabolism: 1, 3
- Cyanoamino acid metabolism: 1, 4
- Aminophosphonate metabolism: 1, 2
- Lipoate metabolism: 1, 1
- Carbon fixation in photosynthetic organisms: 1, 1